One subsystem of Path2Models BMID000000141087, a genome-scale metabolic model of Streptococcus salivarius (strain CCHSS3): 21 reactions and 18 genes.
The model assigns no subsystems; reactions are grouped by the KEGG pathway of their KEGG reaction, so a group may be only a fragment of its pathway. Arrows are two-way because the pipeline did not curate directions.

- H(+) + oxalatosuccinate(3-) ⇌ CO(2) + 2-oxoglutarate in the intracellular. oxalosuccinate carboxy-lyase (2-oxoglutarate-forming) (EC 1.1.1.41, 1.1.1.42, 4.1.1.-), encoded by SALIVB_1286 or MetaCyc_GI6B_1269_MONOMER.
- NAD(+) + isocitrate(3-) ⇌ NADH(2-) + CO(2) + 2-oxoglutarate in the intracellular. Isocitrate:NAD+ oxidoreductase (decarboxylating) (EC 1.1.1.286, 1.1.1.41), encoded by SALIVB_1286.
- 2 H(+) + CO(2) + 2 reduced ferredoxin + succinyl-CoA(5-) ⇌ CoA + 2 oxidized ferredoxin + 2-oxoglutarate in the intracellular. 2-oxoglutarate:ferredoxin oxidoreductase (decarboxylating) (EC 1.2.7.3), encoded by SALIVB_1061.
- 2 H(+) + 2-oxoglutarate + Thiamine diphosphate ⇌ CO(2) + 3-Carboxy-1-hydroxypropyl-ThPP in the intracellular. R00621 (EC 1.2.4.2), encoded by SALIVB_1061.
- [Dihydrolipoyllysine-residue succinyltransferase] S-succinyldihydrolipoyllysine + Thiamine diphosphate ⇌ 3-Carboxy-1-hydroxypropyl-ThPP + Enzyme N6-(lipoyl)lysine in the intracellular. R03316 (EC 1.2.4.2), encoded by SALIVB_1061.
- H(+) + [Dihydrolipoyllysine-residue acetyltransferase] S-acetyldihydrolipoyllysine + Thiamine diphosphate ⇌ 2-Hydroxyethyl-ThPP + Enzyme N6-(lipoyl)lysine in the intracellular. R03270 (EC 1.2.4.1), encoded by SALIVB_1063 or SALIVB_1064 or SALIVB_1061 or SALIVB_1062.
- H(+) + H(+) + pyruvate + Thiamine diphosphate ⇌ CO(2) + 2-Hydroxyethyl-ThPP in the intracellular. pyruvate:thiamin diphosphate acetaldehydetransferase (decarboxylating) (EC 1.2.4.1, 2.2.1.6, 4.1.1.1), encoded by SALIVB_1063 or SALIVB_1064 or SALIVB_0952 or SALIVB_2010 or SALIVB_2011 or SALIVB_1061 or SALIVB_1062 or MetaCyc_GI6B_1055_MONOMER or MetaCyc_GI6B_1056_MONOMER.
- H(+) + CO(2) + reduced ferredoxin + acetyl-CoA(4-) ⇌ CoA + oxidized ferredoxin + pyruvate in the intracellular. pyruvate:ferredoxin 2-oxidoreductase (CoA-acetylating) (EC 1.2.7.-, 1.2.7.1), encoded by SALIVB_1061 or SALIVB_1062 or SALIVB_1063 or SALIVB_1064 or SALIVB_1775.
- CO(2) + ADP + phosphoenolpyruvate ⇌ ATP + oxaloacetate in the intracellular. ATP:oxaloacetate carboxy-lyase (transphosphorylating;phosphoenolpyruvate-forming) (EC 4.1.1.49), encoded by SALIVB_1313.
- H2O + acetyl-CoA(4-) + oxaloacetate ⇌ H(+) + CoA + citrate in the intracellular. acetyl-CoA:oxaloacetate C-acetyltransferase (thioester-hydrolysing) (EC 2.3.3.1, 2.3.3.3, 4.1.3.7), encoded by SALIVB_1287 or MetaCyc_GI6B_1270_MONOMER.
- H2O + cis-aconitate(3-) ⇌ citrate in the intracellular. citrate hydro-lyase (cis-aconitate-forming) (EC 4.2.1.3, 4.2.1.4), encoded by SALIVB_1288 or MetaCyc_GI6B_1271_MONOMER.
- CoA + citrate + ATP ⇌ acetyl-CoA(4-) + oxaloacetate + ADP + phosphate in the intracellular. acetyl-CoA:oxaloacetate C-acetyltransferase [(pro-S)-carboxymethyl-forming, ADP-phosphorylating] (EC 2.3.3.8, 4.1.3.6), encoded by SALIVB_1287.
- dihydrolipoylprotein + acetyl-CoA(4-) ⇌ CoA + [Dihydrolipoyllysine-residue acetyltransferase] S-acetyldihydrolipoyllysine in the intracellular. acetyl-CoA:enzyme N6-(dihydrolipoyl)lysine S-acetyltransferase (EC 2.3.1.12), encoded by SALIVB_1062 or SALIVB_1061 or SALIVB_1063 or SALIVB_1064.
- H(+) + oxaloacetate + GTP ⇌ CO(2) + GDP(2-) + phosphoenolpyruvate in the intracellular. GTP:oxaloacetate carboxy-lyase (adding GTP;phosphoenolpyruvate-forming) (EC 4.1.1.32), encoded by SALIVB_1313.
- H(+) + CO(2) + phosphoenolpyruvate + IDP ⇌ ITP(3-) + oxaloacetate in the intracellular. ITP:oxaloacetate carboxy-lyase (adding ITP; phosphoenolpyruvate-forming) (EC 4.1.1.32, 4.1.1.49), encoded by SALIVB_1313.
- H(+) + NADH(2-) + oxaloacetate ⇌ NAD(+) + (S)-malate in the intracellular. (S)-malate:NAD+ oxidoreductase (EC 1.1.1.299, 1.1.1.37, 1.1.1.38), encoded by MetaCyc_GI6B_821_MONOMER.
- H2O + fumarate(2-) ⇌ (S)-malate in the intracellular. (S)-malate hydro-lyase (fumarate-forming) (EC 4.2.1.2), no gene assigned.
- H(+) + NADH(2-) + Enzyme N6-(lipoyl)lysine ⇌ dihydrolipoylprotein + NAD(+) in the intracellular. enzyme N6-(dihydrolipoyl)lysine:NAD+ oxidoreductase (EC 1.8.1.4), encoded by SALIVB_1061 or SALIVB_1062 or SALIVB_1063 or SALIVB_1064.
- dihydrolipoylprotein + succinyl-CoA(5-) ⇌ CoA + [Dihydrolipoyllysine-residue succinyltransferase] S-succinyldihydrolipoyllysine in the intracellular. succinyl-CoA:enzyme N6-(dihydrolipoyl)lysine S-succinyltransferase (EC 2.3.1.61), encoded by SALIVB_1061.
- H(+) + oxalatosuccinate(3-) + NADPH ⇌ NADP(+) + isocitrate(3-) in the intracellular. Isocitrate:NADP+ oxidoreductase (EC 1.1.1.42), encoded by SALIVB_1286.
- H2O + cis-aconitate(3-) ⇌ isocitrate(3-) in the intracellular. isocitrate hydro-lyase (cis-aconitate-forming) (EC 4.2.1.3), encoded by SALIVB_1288.

Subsystem: Citrate cycle (TCA cycle)